Lysine biosynthesis in an organism or community that the file does not name
Subsystem of SRR9274844.asm1 (Gibbons-Lab/2021_microbiome_course_data), a genome-scale metabolic model of an organism or community that the file does not name. It holds 7 reactions and 8 genes.
The model file names no subsystems; reactions are grouped by the subsystem or pathway that their identifiers have in BiGG, VMH, KEGG or MetaCyc, so a group may be only a fragment of its pathway.

1. Dihydrodipicolinate reductase (NADH) reversible, EC 1.3.1.26
   2,3-Dihydrodipicolinate + H+ + NADH => NAD+ + 2,3,4,5-Tetrahydrodipicolinate  (cytosol)
   Genes: k141_1491_14 or k141_1653_80
   MetaNetX MNXR134417

2. L-2,3,4,5-tetrahydrodipicolinate N2-acetyltransferase, EC 2.3.1.-, 2.3.1.89
   Acetyl-CoA + H2O + 2,3,4,5-Tetrahydrodipicolinate <=> CoA + N-Acetyl-L-2-amino-6-oxopimelate  (cytosol)
   Genes: k141_1491_13
   Rhea 13085, 13086; KEGG R04364; MetaNetX MNXR95864

3. E N-acetyl-L,L-diaminopimelate aminotransferase, EC 2.6.1.-
   L-Glutamate + N-Acetyl-L-2-amino-6-oxopimelate <=> 2-Oxoglutarate + N6-Acetyl-LL-2,6-diaminoheptanedioate  (cytosol)
   Genes: k141_1048_22
   Rhea 25315, 25316; KEGG R04467; MetaNetX MNXR95434

4. AACT
   Acetyl-CoA + 2-Oxoglutarate + H2O + 2 H+ <=> CoA + 2 Hydroxybutane 1 2 4 tricarboxylate C7H7O7  (cytosol)
   Genes: k141_1400_6

5. HCITI
   2 Hydroxybutane 1 2 4 tricarboxylate C7H7O7 <=> Homoisocitrate C7H7O7  (cytosol)

6. HICITD
   Homoisocitrate C7H7O7 + NAD+ <=> 2 Oxoadipate + CO2 + 3 H+ + NADH  (cytosol)
   Genes: k141_1400_6

7. N-acetyl-L,L-diaminopimelate deacetylase, EC 3.5.1.47
   H2O + N6-Acetyl-LL-2,6-diaminoheptanedioate <=> LL-2,6-Diaminoheptanedioate + Acetate  (cytosol)
   Genes: k141_157_27 or k141_1825_31 or k141_1906_1
   Rhea 20405, 20406; KEGG R02733; MetaNetX MNXR97140

Genes: k141_1400_6, k141_1048_22, k141_157_27, k141_1825_31, k141_1906_1, k141_1491_14, k141_1653_80, k141_1491_13